modelSCE_HSA (edkerk/pcSecYeastSpecies): Reactions with no subsystem (part 43 of 132)
Organism: Saccharomyces cerevisiae S288C
21267 reactions and 874 genes.

8345. YLR395C folding into m (YLR395C_folding_m)
   YLR395C_peptide → YLR395C_folding  (mitochondrion)

8346. YLR395C Misfolding (YLR395C_misfold_m)
   YLR395C_folding → YLR395C_misfolding  (mitochondrion)

8347. YLR395C Misfolding (YLR395C_degradation_misfolding_m)
   YLR395C_misfolding → YLR395C_subunit  (mitochondrion)

8348. YLR420W folding into n (YLR420W_folding_n)
   YLR420W_peptide → YLR420W_folding  (nucleus)

8349. YLR420W Misfolding (YLR420W_misfold_n)
   YLR420W_folding → YLR420W_misfolding  (nucleus)

8350. YLR420W Misfolding (YLR420W_degradation_misfolding_n)
   YLR420W_misfolding → YLR420W_subunit  (nucleus)

8351. YLR447C ERAD misfold sec Kar2p complex (YLR447C_misfold_ERAD_sec_Kar2p_complex)
   9 H2O + 9 ATP + YLR447C → 9 H+ + 9 phosphate + 9 ADP + YLR447C_misf  (endoplasmic reticulum)

8352. YLR447C_ERAD2B
   YLR447C_misf → YLR447C_misf_G1  (endoplasmic reticulum)

8353. YLR447C_ER no real function3 (YLR447C_ERAD3B)
   YLR447C_misf_G1 → YLR447C_misf_G2  (endoplasmic reticulum)

8354. YLR447C_ER no real function4 (YLR447C_ERAD4B)
   YLR447C_misf_G2 → YLR447C_misf_G3  (endoplasmic reticulum)

8355. YLR447C_GPImisfoldII (YLR447C_ERAD5B)
   YLR447C_misf_G3 → YLR447C_misf_G4  (endoplasmic reticulum)

8356. YLR447C_Survaliancecplx formation of misfoled protein_Yos9p_Hrd3p_Hrd1p_Usa1p_Der1p (YLR447C_ERADL_sec_Cue1p_Ubc6p_Ubc7p_Yos9p_Hrd1p_Hrd3p_Der1p_Usa1p_complex)
   YLR447C_misf_G4 → YLR447C_misf_G5  (endoplasmic reticulum)

8357. YLR447C_cycle_accumulation
   YLR447C_misf → YLR447C_misf2  (endoplasmic reticulum)

8358. YLR447C cycle accumulation sec acc kar2p complex (YLR447C_cycle_accumulation_sec_acc_Kar2p_complex)
   90 H2O + 90 ATP + YLR447C_misf2 → 90 H+ + 90 phosphate + 90 ADP + YLR447C_misfolding_acc  (endoplasmic reticulum)

8359. YLR447C ERAD sec Dsk2p Rad23p Uba1p complex (YLR447C_ERAD7C_sec_Dsk2p_Rad23p_Uba1p_complex)
   YLR447C_misf_G6 → YLR447C_misfolding  (cytoplasm)

8360. YLR447C_degradation_misfolding_c
   YLR447C_misfolding → YLR447C_subunit  (cytoplasm)

8361. r_YLR447C_subunit_degradation
   448 H2O + 448 ATP + YLR447C_subunit → 448 H+ + 448 phosphate + 28 L-glutamate + 9 L-methionine + 20 L-alanine + 16 L-glutamine + 448 ADP + 24 L-aspartate + 16 L-glycine + 15 L-arginine + 22 L-asparagine + 24 L-serine + 6 L-cysteine + 5 L-histidine + 24 L-isoleucine + 9 L-proline + 22 L-threonine + 4 L-tryptophan + 21 L-tyrosine + 38 L-leucine + 12 L-lysine + 17 L-phenylalanine + 14 L-valine  (cytoplasm)

8362. YLR447C_s_COPII_normal_ERGL1A_sec_Sec12p_Sar1p_Sec23p_Sec24p_Erv29p_Bet1p_Bos1p_complex Pre budding complex forming for soluble proteins (YLR447C_COPII_normal_ERGL1A_sec_Sec12p_Sar1p_Sec23p_Sec24p_Erv29p_Bet1p_Bos1p_complex)
   H2O + GTP + YLR447C → H+ + phosphate + GDP + YLR447C_COP_coated  (endoplasmic reticulum)

8363. YLR447C Mature (YLR447C_Mature)
   YLR447C → YLR447C_mature  (Golgi)

8364. YLR450W_degradation_misfolding_c
   YLR450W_misfolding → YLR450W_subunit  (cytoplasm)

8365. r_YLR450W_subunit_degradation
   1331 H2O + 1331 ATP + YLR450W_subunit → 1331 H+ + 1331 phosphate + 51 L-glutamate + 25 L-methionine + 75 L-alanine + 29 L-glutamine + 1331 ADP + 44 L-aspartate + 54 L-glycine + 36 L-arginine + 55 L-asparagine + 97 L-serine + 18 L-cysteine + 20 L-histidine + 81 L-isoleucine + 41 L-proline + 61 L-threonine + 7 L-tryptophan + 42 L-tyrosine + 118 L-leucine + 57 L-lysine + 42 L-phenylalanine + 72 L-valine  (cytoplasm)

8366. YLR450W M8 GLNG Golgi N linked glycosylation I sec Och1p complex (YLR450W_GLNG_Golgi_N_linked_glycosylation_I_sec_Och1p_complex)
   2 GDP-alpha-D-mannose + YLR450W_M8 → 2 GDP + YLR450W_M8_GNG_G1  (Golgi)

8367. YLR450W M8 GLNG Golgi N linked glycosylation II sec MPOLI complex (YLR450W_GLNG_Golgi_N_linked_glycosylation_II_sec_MPOLI_complex)
   18 GDP-alpha-D-mannose + YLR450W_M8_GNG_G1 → 18 GDP + YLR450W_M8_GNG_G2  (Golgi)

8368. YLR450W M8 GLNG Golgi N linked glycosylation III sec MPoLII complex (YLR450W_GLNG_Golgi_N_linked_glycosylation_III_sec_MPoLII_complex)
   60 GDP-alpha-D-mannose + YLR450W_M8_GNG_G2 → 60 GDP + YLR450W_M8_GNG_G3  (Golgi)

8369. YLR450W M8 GLNG Golgi N linked glycosylation II sec Mnn1p Mnn2p Mnn5p complex (YLR450W_GLNG_Golgi_N_linked_glycosylation_II_sec_Mnn1p_Mnn2p_Mnn5p_complex)
   2 GDP-alpha-D-mannose + YLR450W_M8_GNG_G3 → 2 GDP + YLR450W_M8_GNG_G4  (Golgi)

8370. YLR450W_M8_GNG_G4 Mature (YLR450W_Mature)
   YLR450W_M8_GNG_G4 → YLR450W_M8_GNG_G4_mature  (Golgi)

8371. YML004C folding into n (YML004C_folding_n)
   YML004C_peptide → YML004C_folding  (nucleus)

8372. YML004C Misfolding (YML004C_misfold_n)
   YML004C_folding → YML004C_misfolding  (nucleus)

8373. YML004C Misfolding (YML004C_degradation_misfolding_n)
   YML004C_misfolding → YML004C_subunit  (nucleus)

8374. YML008C folding into m (YML008C_folding_m)
   YML008C_peptide → YML008C_folding  (mitochondrion)

8375. YML008C Misfolding (YML008C_misfold_m)
   YML008C_folding → YML008C_misfolding  (mitochondrion)

8376. YML008C Misfolding (YML008C_degradation_misfolding_m)
   YML008C_misfolding → YML008C_subunit  (mitochondrion)

8377. YML042W folding into m (YML042W_folding_m)
   YML042W_peptide → YML042W_folding  (mitochondrion)

8378. YML042W Misfolding (YML042W_misfold_m)
   YML042W_folding → YML042W_misfolding  (mitochondrion)

8379. YML042W Misfolding (YML042W_degradation_misfolding_m)
   YML042W_misfolding → YML042W_subunit  (mitochondrion)

8380. YML054C folding into m (YML054C_folding_m)
   YML054C_peptide → YML054C_folding  (mitochondrion)

8381. YML054C Misfolding (YML054C_misfold_m)
   YML054C_folding → YML054C_misfolding  (mitochondrion)

8382. YML054C Misfolding (YML054C_degradation_misfolding_m)
   YML054C_misfolding → YML054C_subunit  (mitochondrion)

8383. YML059C ERAD misfold sec Kar2p complex (YML059C_misfold_ERAD_sec_Kar2p_complex)
   42 H2O + 42 ATP + YML059C → 42 H+ + 42 phosphate + 42 ADP + YML059C_misf  (endoplasmic reticulum)

8384. YML059C_ERAD2B
   YML059C_misf → YML059C_misf_G1  (endoplasmic reticulum)

8385. YML059C_ER no real function3 (YML059C_ERAD3B)
   YML059C_misf_G1 → YML059C_misf_G2  (endoplasmic reticulum)

8386. YML059C_ER no real function4 (YML059C_ERAD4B)
   YML059C_misf_G2 → YML059C_misf_G3  (endoplasmic reticulum)

8387. YML059C_GPImisfoldII (YML059C_ERAD5B)
   YML059C_misf_G3 → YML059C_misf_G4  (endoplasmic reticulum)

8388. YML059C sec Cue1p Ubc6p Ubc7p Hrd1p Hrd3p Der1p complex (YML059C_ERADM_sec_Cue1p_Ubc6p_Ubc7p_Hrd1p_Hrd3p_Der1p_complex)
   YML059C_misf_G4 → YML059C_misf_G5  (endoplasmic reticulum)

8389. YML059C_ERADM2_sec_Cue1p_Ubc6p_Ubc7p_Doa10p_complex
   YML059C_misf_G4 → YML059C_misf_G5  (endoplasmic reticulum)

8390. YML059C_cycle_accumulation
   YML059C_misf → YML059C_misf2  (endoplasmic reticulum)

8391. YML059C cycle accumulation sec acc kar2p complex (YML059C_cycle_accumulation_sec_acc_Kar2p_complex)
   420 H2O + 420 ATP + YML059C_misf2 → 420 H+ + 420 phosphate + 420 ADP + YML059C_misfolding_acc  (endoplasmic reticulum)

8392. YML059C ERAD sec Dsk2p Rad23p Uba1p complex (YML059C_ERAD7C_sec_Dsk2p_Rad23p_Uba1p_complex)
   YML059C_misf_G6 → YML059C_misfolding  (cytoplasm)

8393. YML059C_degradation_misfolding_c
   YML059C_misfolding → YML059C_subunit  (cytoplasm)

8394. r_YML059C_subunit_degradation
   2182 H2O + 2182 ATP + YML059C_subunit → 2182 H+ + 2182 phosphate + 85 L-glutamate + 38 L-methionine + 85 L-alanine + 60 L-glutamine + 2182 ADP + 79 L-aspartate + 95 L-glycine + 74 L-arginine + 100 L-asparagine + 203 L-serine + 10 L-cysteine + 50 L-histidine + 105 L-isoleucine + 78 L-proline + 119 L-threonine + 16 L-tryptophan + 57 L-tyrosine + 169 L-leucine + 94 L-lysine + 71 L-phenylalanine + 92 L-valine  (cytoplasm)

8395. YML059C_COPII_TransM_ERGL1B_sec_Sec12p_Sar1p_Sec23p_Sec24p_Bet1p_Bos1p_complex Pre budding complex forming for soluble proteins (YML059C_COPII_TransM_ERGL1B_sec_Sec12p_Sar1p_Sec23p_Sec24p_Bet1p_Bos1p_complex)
   H2O + GTP + YML059C → H+ + phosphate + GDP + YML059C_COP_coated  (endoplasmic reticulum)

8396. YML059C Mature (YML059C_Mature)
   YML059C → YML059C_mature  (Golgi)

8397. YML075C_degradation_misfolding_c
   YML075C_misfolding → YML075C_subunit  (cytoplasm)

8398. r_YML075C_subunit_degradation
   1342 H2O + 1342 ATP + YML075C_subunit → 1342 H+ + 1342 phosphate + 55 L-glutamate + 24 L-methionine + 88 L-alanine + 25 L-glutamine + 1342 ADP + 47 L-aspartate + 59 L-glycine + 41 L-arginine + 49 L-asparagine + 99 L-serine + 17 L-cysteine + 18 L-histidine + 67 L-isoleucine + 36 L-proline + 63 L-threonine + 8 L-tryptophan + 32 L-tyrosine + 111 L-leucine + 62 L-lysine + 45 L-phenylalanine + 88 L-valine  (cytoplasm)

8399. YML075C M8 GLNG Golgi N linked glycosylation I sec Och1p complex (YML075C_GLNG_Golgi_N_linked_glycosylation_I_sec_Och1p_complex)
   6 GDP-alpha-D-mannose + YML075C_M8 → 6 GDP + YML075C_M8_GNG_G1  (Golgi)

8400. YML075C M8 GLNG Golgi N linked glycosylation II sec MPOLI complex (YML075C_GLNG_Golgi_N_linked_glycosylation_II_sec_MPOLI_complex)
   54 GDP-alpha-D-mannose + YML075C_M8_GNG_G1 → 54 GDP + YML075C_M8_GNG_G2  (Golgi)

8401. YML075C M8 GLNG Golgi N linked glycosylation III sec MPoLII complex (YML075C_GLNG_Golgi_N_linked_glycosylation_III_sec_MPoLII_complex)
   180 GDP-alpha-D-mannose + YML075C_M8_GNG_G2 → 180 GDP + YML075C_M8_GNG_G3  (Golgi)

8402. YML075C M8 GLNG Golgi N linked glycosylation II sec Mnn1p Mnn2p Mnn5p complex (YML075C_GLNG_Golgi_N_linked_glycosylation_II_sec_Mnn1p_Mnn2p_Mnn5p_complex)
   6 GDP-alpha-D-mannose + YML075C_M8_GNG_G3 → 6 GDP + YML075C_M8_GNG_G4  (Golgi)

8403. YML075C_M8_GNG_G4 Mature (YML075C_Mature)
   YML075C_M8_GNG_G4 → YML075C_M8_GNG_G4_mature  (Golgi)

8404. YML081C_A folding into m (YML081C_A_folding_m)
   YML081C_A_peptide → YML081C_A_folding  (mitochondrion)

8405. YML081C_A Misfolding (YML081C_A_misfold_m)
   YML081C_A_folding → YML081C_A_misfolding  (mitochondrion)

8406. YML081C_A Misfolding (YML081C_A_degradation_misfolding_m)
   YML081C_A_misfolding → YML081C_A_subunit  (mitochondrion)

8407. YML082W folding into n (YML082W_folding_n)
   YML082W_peptide → YML082W_folding  (nucleus)

8408. YML082W Misfolding (YML082W_misfold_n)
   YML082W_folding → YML082W_misfolding  (nucleus)

8409. YML082W Misfolding (YML082W_degradation_misfolding_n)
   YML082W_misfolding → YML082W_subunit  (nucleus)

8410. YML086C folding into m (YML086C_folding_m)
   YML086C_peptide → YML086C_folding  (mitochondrion)

8411. YML086C Misfolding (YML086C_misfold_m)
   YML086C_folding → YML086C_misfolding  (mitochondrion)

8412. YML086C Misfolding (YML086C_degradation_misfolding_m)
   YML086C_misfolding → YML086C_subunit  (mitochondrion)

8413. YML106W folding into n (YML106W_folding_n)
   YML106W_peptide → YML106W_folding  (nucleus)

8414. YML106W Misfolding (YML106W_misfold_n)
   YML106W_folding → YML106W_misfolding  (nucleus)

8415. YML106W Misfolding (YML106W_degradation_misfolding_n)
   YML106W_misfolding → YML106W_subunit  (nucleus)

8416. YML110C folding into m (YML110C_folding_m)
   YML110C_peptide → YML110C_folding  (mitochondrion)

8417. YML110C Misfolding (YML110C_misfold_m)
   YML110C_folding → YML110C_misfolding  (mitochondrion)

8418. YML110C Misfolding (YML110C_degradation_misfolding_m)
   YML110C_misfolding → YML110C_subunit  (mitochondrion)

8419. YML120C folding into m (YML120C_folding_m)
   YML120C_peptide → YML120C_folding  (mitochondrion)

8420. YML120C Misfolding (YML120C_misfold_m)
   YML120C_folding → YML120C_misfolding  (mitochondrion)

8421. YML120C Misfolding (YML120C_degradation_misfolding_m)
   YML120C_misfolding → YML120C_subunit  (mitochondrion)

8422. YML123C ERAD misfold sec Kar2p complex (YML123C_misfold_ERAD_sec_Kar2p_complex)
   15 H2O + 15 ATP + YML123C → 15 H+ + 15 phosphate + 15 ADP + YML123C_misf  (endoplasmic reticulum)

8423. YML123C_ERAD2B
   YML123C_misf → YML123C_misf_G1  (endoplasmic reticulum)

8424. YML123C_ER no real function3 (YML123C_ERAD3B)
   YML123C_misf_G1 → YML123C_misf_G2  (endoplasmic reticulum)

8425. YML123C_ER no real function4 (YML123C_ERAD4B)
   YML123C_misf_G2 → YML123C_misf_G3  (endoplasmic reticulum)

8426. YML123C_GPImisfoldII (YML123C_ERAD5B)
   YML123C_misf_G3 → YML123C_misf_G4  (endoplasmic reticulum)

8427. YML123C_Survaliancecplx formation of misfoled protein_Yos9p_Hrd3p_Hrd1p_Usa1p_Der1p (YML123C_ERADL_sec_Cue1p_Ubc6p_Ubc7p_Yos9p_Hrd1p_Hrd3p_Der1p_Usa1p_complex)
   YML123C_misf_G4 → YML123C_misf_G5  (endoplasmic reticulum)

8428. YML123C_cycle_accumulation
   YML123C_misf → YML123C_misf2  (endoplasmic reticulum)

8429. YML123C cycle accumulation sec acc kar2p complex (YML123C_cycle_accumulation_sec_acc_Kar2p_complex)
   150 H2O + 150 ATP + YML123C_misf2 → 150 H+ + 150 phosphate + 150 ADP + YML123C_misfolding_acc  (endoplasmic reticulum)

8430. YML123C ERAD sec Dsk2p Rad23p Uba1p complex (YML123C_ERAD7C_sec_Dsk2p_Rad23p_Uba1p_complex)
   YML123C_misf_G6 → YML123C_misfolding  (cytoplasm)

8431. YML123C_degradation_misfolding_c
   YML123C_misfolding → YML123C_subunit  (cytoplasm)

8432. r_YML123C_subunit_degradation
   763 H2O + 763 ATP + YML123C_subunit → 763 H+ + 763 phosphate + 28 L-glutamate + 14 L-methionine + 52 L-alanine + 20 L-glutamine + 763 ADP + 27 L-aspartate + 54 L-glycine + 20 L-arginine + 23 L-asparagine + 35 L-serine + 12 L-cysteine + 18 L-histidine + 54 L-isoleucine + 19 L-proline + 39 L-threonine + 9 L-tryptophan + 20 L-tyrosine + 58 L-leucine + 25 L-lysine + 30 L-phenylalanine + 31 L-valine  (cytoplasm)

8433. YML123C_COPII_TransM_ERGL1B_sec_Sec12p_Sar1p_Sec23p_Sec24p_Bet1p_Bos1p_complex Pre budding complex forming for soluble proteins (YML123C_COPII_TransM_ERGL1B_sec_Sec12p_Sar1p_Sec23p_Sec24p_Bet1p_Bos1p_complex)
   H2O + GTP + YML123C → H+ + phosphate + GDP + YML123C_COP_coated  (endoplasmic reticulum)

8434. YML123C Mature (YML123C_Mature)
   YML123C → YML123C_mature  (Golgi)

8435. YML125C ERAD misfold sec Kar2p complex (YML125C_misfold_ERAD_sec_Kar2p_complex)
   8 H2O + 8 ATP + YML125C → 8 H+ + 8 phosphate + 8 ADP + YML125C_misf  (endoplasmic reticulum)

8436. YML125C_ERAD2B
   YML125C_misf → YML125C_misf_G1  (endoplasmic reticulum)

8437. YML125C_ER no real function3 (YML125C_ERAD3B)
   YML125C_misf_G1 → YML125C_misf_G2  (endoplasmic reticulum)

8438. YML125C_ER no real function4 (YML125C_ERAD4B)
   YML125C_misf_G2 → YML125C_misf_G3  (endoplasmic reticulum)

8439. YML125C_GPImisfoldII (YML125C_ERAD5B)
   YML125C_misf_G3 → YML125C_misf_G4  (endoplasmic reticulum)

8440. YML125C_Survaliancecplx formation of misfoled protein_Yos9p_Hrd3p_Hrd1p_Usa1p_Der1p (YML125C_ERADL_sec_Cue1p_Ubc6p_Ubc7p_Yos9p_Hrd1p_Hrd3p_Der1p_Usa1p_complex)
   YML125C_misf_G4 → YML125C_misf_G5  (endoplasmic reticulum)

8441. YML125C_cycle_accumulation
   YML125C_misf → YML125C_misf2  (endoplasmic reticulum)

8442. YML125C cycle accumulation sec acc kar2p complex (YML125C_cycle_accumulation_sec_acc_Kar2p_complex)
   80 H2O + 80 ATP + YML125C_misf2 → 80 H+ + 80 phosphate + 80 ADP + YML125C_misfolding_acc  (endoplasmic reticulum)

8443. YML125C ERAD sec Dsk2p Rad23p Uba1p complex (YML125C_ERAD7C_sec_Dsk2p_Rad23p_Uba1p_complex)
   YML125C_misf_G6 → YML125C_misfolding  (cytoplasm)

8444. YML125C_degradation_misfolding_c
   YML125C_misfolding → YML125C_subunit  (cytoplasm)

8445. r_YML125C_subunit_degradation
   378 H2O + 378 ATP + YML125C_subunit → 378 H+ + 378 phosphate + 17 L-glutamate + 6 L-methionine + 15 L-alanine + 7 L-glutamine + 378 ADP + 19 L-aspartate + 20 L-glycine + 13 L-arginine + 13 L-asparagine + 21 L-serine + L-cysteine + 6 L-histidine + 19 L-isoleucine + 14 L-proline + 15 L-threonine + 4 L-tryptophan + 19 L-tyrosine + 32 L-leucine + 18 L-lysine + 9 L-phenylalanine + 24 L-valine  (cytoplasm)

8446. YML125C_COPII_TransM_ERGL1B_sec_Sec12p_Sar1p_Sec23p_Sec24p_Bet1p_Bos1p_complex Pre budding complex forming for soluble proteins (YML125C_COPII_TransM_ERGL1B_sec_Sec12p_Sar1p_Sec23p_Sec24p_Bet1p_Bos1p_complex)
   H2O + GTP + YML125C → H+ + phosphate + GDP + YML125C_COP_coated  (endoplasmic reticulum)

8447. YML125C Mature (YML125C_Mature)
   YML125C → YML125C_mature  (Golgi)

8448. YML126C folding into n (YML126C_folding_n)
   YML126C_peptide → YML126C_folding  (nucleus)

8449. YML126C Misfolding (YML126C_misfold_n)
   YML126C_folding → YML126C_misfolding  (nucleus)

8450. YML126C Misfolding (YML126C_degradation_misfolding_n)
   YML126C_misfolding → YML126C_subunit  (nucleus)

8451. YML130C_DSB_PDI_BIP_NEFS_complex Formation of folding complex with Kar2ATP and disulfide bond formation (YML130C_DSB_sec_BIP_NEFS_complex)
   14.1 H2O + 14.1 ATP + YML130C → 14.1 H+ + 14.1 phosphate + 14.1 ADP + YML130C_Kar2ATPcplx  (endoplasmic reticulum)

8452. YML130C_degradation_misfolding_c
   YML130C_misfolding → YML130C_subunit  (cytoplasm)

8453. r_YML130C_subunit_degradation
   708 H2O + 708 ATP + YML130C_subunit → 708 H+ + 708 phosphate + 34 L-glutamate + 10 L-methionine + 27 L-alanine + 18 L-glutamine + 708 ADP + 43 L-aspartate + 23 L-glycine + 21 L-arginine + 49 L-asparagine + 35 L-serine + 13 L-cysteine + 6 L-histidine + 33 L-isoleucine + 14 L-proline + 33 L-threonine + 11 L-tryptophan + 21 L-tyrosine + 46 L-leucine + 45 L-lysine + 36 L-phenylalanine + 28 L-valine  (cytoplasm)

8454. YML130C DSB M8 GLNG Golgi N linked glycosylation I sec Och1p complex (YML130C_GLNG_Golgi_N_linked_glycosylation_I_sec_Och1p_complex)
   9 GDP-alpha-D-mannose + YML130C_DSB_M8 → 9 GDP + YML130C_DSB_M8_GNG_G1  (Golgi)

8455. YML130C DSB M8 GLNG Golgi N linked glycosylation II sec MPOLI complex (YML130C_GLNG_Golgi_N_linked_glycosylation_II_sec_MPOLI_complex)
   81 GDP-alpha-D-mannose + YML130C_DSB_M8_GNG_G1 → 81 GDP + YML130C_DSB_M8_GNG_G2  (Golgi)

8456. YML130C DSB M8 GLNG Golgi N linked glycosylation III sec MPoLII complex (YML130C_GLNG_Golgi_N_linked_glycosylation_III_sec_MPoLII_complex)
   270 GDP-alpha-D-mannose + YML130C_DSB_M8_GNG_G2 → 270 GDP + YML130C_DSB_M8_GNG_G3  (Golgi)

8457. YML130C DSB M8 GLNG Golgi N linked glycosylation II sec Mnn1p Mnn2p Mnn5p complex (YML130C_GLNG_Golgi_N_linked_glycosylation_II_sec_Mnn1p_Mnn2p_Mnn5p_complex)
   9 GDP-alpha-D-mannose + YML130C_DSB_M8_GNG_G3 → 9 GDP + YML130C_DSB_M8_GNG_G4  (Golgi)

8458. YML130C_DSB_M8_GNG_G4 Mature (YML130C_Mature)
   YML130C_DSB_M8_GNG_G4 → YML130C_DSB_M8_GNG_G4_mature  (Golgi)

8459. YMR006C_GPI_the luminal part of the protein is attached to a GPI anchor via a phosphoethanolaminethe luminal part of the protein is attached to a GPI anchor via a phosphoethanolamine_GPIR_complex (YMR006C_GPIRI_sec_GPIR_complex)
   6-O-2-O-((2-aminoethyl)phosphoryl)-alpha-D-mannosyl-(1-2)-{alpha-D-mannosyl-2-O-((2-aminoethyl)phosphoryl)-(1-2)-alpha-D-mannosyl-(1-6)-2-O-((2-aminoethyl)phosphoryl)-alpha-D-mannosyl-(1-4)-alpha-D-glucosaminyl}-O-acyl-1-phosphatidyl-1D-myo-inositol + YMR006C → H2O + YMR006C_GPI_G1  (endoplasmic reticulum)

8460. YMR006C_GPI_removal of the unsaturated acyl chain at the sn-2 position of diacylglycerol to form lyso-GPI_Per1p (YMR006C_GPIRIII_sec_Per1p_complex)
   H2O + YMR006C_GPI_G2 → oleate + YMR006C_GPI_G3  (endoplasmic reticulum)

8461. YMR006C_GPI_C26 saturated acyl chain is transferred to the sn-2 position_Gup1p (YMR006C_GPIRIV_sec_Gup1p_complex)
   hexacosanoyl-CoA + YMR006C_GPI_G3 → H+ + CoA + YMR006C_GPI_G4  (endoplasmic reticulum)

8462. YMR006C_degradation_misfolding_c
   YMR006C_misfolding → YMR006C_subunit  (cytoplasm)

8463. r_YMR006C_subunit_degradation
   893 H2O + 893 ATP + YMR006C_subunit → 893 H+ + 893 phosphate + 25 L-glutamate + 14 L-methionine + 55 L-alanine + 12 L-glutamine + 893 ADP + 44 L-aspartate + 52 L-glycine + 17 L-arginine + 60 L-asparagine + 93 L-serine + 10 L-cysteine + 4 L-histidine + 35 L-isoleucine + 27 L-proline + 64 L-threonine + 11 L-tryptophan + 23 L-tyrosine + 59 L-leucine + 24 L-lysine + 29 L-phenylalanine + 30 L-valine  (cytoplasm)

8464. YMR006C GPI G6 M8 GLNG Golgi N linked glycosylation I sec Och1p complex (YMR006C_GLNG_Golgi_N_linked_glycosylation_I_sec_Och1p_complex)
   25 GDP-alpha-D-mannose + YMR006C_GPI_G6_M8 → 25 GDP + YMR006C_GPI_G6_M8_GNG_G1  (Golgi)

8465. YMR006C GPI G6 M8 GLNG Golgi N linked glycosylation II sec MPOLI complex (YMR006C_GLNG_Golgi_N_linked_glycosylation_II_sec_MPOLI_complex)
   225 GDP-alpha-D-mannose + YMR006C_GPI_G6_M8_GNG_G1 → 225 GDP + YMR006C_GPI_G6_M8_GNG_G2  (Golgi)

8466. YMR006C GPI G6 M8 GLNG Golgi N linked glycosylation III sec MPoLII complex (YMR006C_GLNG_Golgi_N_linked_glycosylation_III_sec_MPoLII_complex)
   750 GDP-alpha-D-mannose + YMR006C_GPI_G6_M8_GNG_G2 → 750 GDP + YMR006C_GPI_G6_M8_GNG_G3  (Golgi)

8467. YMR006C GPI G6 M8 GLNG Golgi N linked glycosylation II sec Mnn1p Mnn2p Mnn5p complex (YMR006C_GLNG_Golgi_N_linked_glycosylation_II_sec_Mnn1p_Mnn2p_Mnn5p_complex)
   25 GDP-alpha-D-mannose + YMR006C_GPI_G6_M8_GNG_G3 → 25 GDP + YMR006C_GPI_G6_M8_GNG_G4  (Golgi)

8468. YMR006C_GPI_G6_M8_GNG_G4 Mature (YMR006C_Mature)
   YMR006C_GPI_G6_M8_GNG_G4 → YMR006C_GPI_G6_M8_GNG_G4_mature  (Golgi)

8469. YMR008C_GPI_the luminal part of the protein is attached to a GPI anchor via a phosphoethanolaminethe luminal part of the protein is attached to a GPI anchor via a phosphoethanolamine_GPIR_complex (YMR008C_GPIRI_sec_GPIR_complex)
   6-O-2-O-((2-aminoethyl)phosphoryl)-alpha-D-mannosyl-(1-2)-{alpha-D-mannosyl-2-O-((2-aminoethyl)phosphoryl)-(1-2)-alpha-D-mannosyl-(1-6)-2-O-((2-aminoethyl)phosphoryl)-alpha-D-mannosyl-(1-4)-alpha-D-glucosaminyl}-O-acyl-1-phosphatidyl-1D-myo-inositol + YMR008C → H2O + YMR008C_GPI_G1  (endoplasmic reticulum)

8470. YMR008C_GPI_removal of the unsaturated acyl chain at the sn-2 position of diacylglycerol to form lyso-GPI_Per1p (YMR008C_GPIRIII_sec_Per1p_complex)
   H2O + YMR008C_GPI_G2 → oleate + YMR008C_GPI_G3  (endoplasmic reticulum)

8471. YMR008C_GPI_C26 saturated acyl chain is transferred to the sn-2 position_Gup1p (YMR008C_GPIRIV_sec_Gup1p_complex)
   hexacosanoyl-CoA + YMR008C_GPI_G3 → H+ + CoA + YMR008C_GPI_G4  (endoplasmic reticulum)

8472. YMR008C_degradation_misfolding_c
   YMR008C_misfolding → YMR008C_subunit  (cytoplasm)

8473. r_YMR008C_subunit_degradation
   834 H2O + 834 ATP + YMR008C_subunit → 834 H+ + 834 phosphate + 21 L-glutamate + 10 L-methionine + 56 L-alanine + 15 L-glutamine + 834 ADP + 47 L-aspartate + 51 L-glycine + 19 L-arginine + 60 L-asparagine + 71 L-serine + 9 L-cysteine + 6 L-histidine + 31 L-isoleucine + 24 L-proline + 46 L-threonine + 13 L-tryptophan + 19 L-tyrosine + 59 L-leucine + 21 L-lysine + 35 L-phenylalanine + 30 L-valine  (cytoplasm)

8474. YMR008C GPI G6 M8 GLNG Golgi N linked glycosylation I sec Och1p complex (YMR008C_GLNG_Golgi_N_linked_glycosylation_I_sec_Och1p_complex)
   19 GDP-alpha-D-mannose + YMR008C_GPI_G6_M8 → 19 GDP + YMR008C_GPI_G6_M8_GNG_G1  (Golgi)

8475. YMR008C GPI G6 M8 GLNG Golgi N linked glycosylation II sec MPOLI complex (YMR008C_GLNG_Golgi_N_linked_glycosylation_II_sec_MPOLI_complex)
   171 GDP-alpha-D-mannose + YMR008C_GPI_G6_M8_GNG_G1 → 171 GDP + YMR008C_GPI_G6_M8_GNG_G2  (Golgi)

8476. YMR008C GPI G6 M8 GLNG Golgi N linked glycosylation III sec MPoLII complex (YMR008C_GLNG_Golgi_N_linked_glycosylation_III_sec_MPoLII_complex)
   570 GDP-alpha-D-mannose + YMR008C_GPI_G6_M8_GNG_G2 → 570 GDP + YMR008C_GPI_G6_M8_GNG_G3  (Golgi)

8477. YMR008C GPI G6 M8 GLNG Golgi N linked glycosylation II sec Mnn1p Mnn2p Mnn5p complex (YMR008C_GLNG_Golgi_N_linked_glycosylation_II_sec_Mnn1p_Mnn2p_Mnn5p_complex)
   19 GDP-alpha-D-mannose + YMR008C_GPI_G6_M8_GNG_G3 → 19 GDP + YMR008C_GPI_G6_M8_GNG_G4  (Golgi)

8478. YMR008C_GPI_G6_M8_GNG_G4 Mature (YMR008C_Mature)
   YMR008C_GPI_G6_M8_GNG_G4 → YMR008C_GPI_G6_M8_GNG_G4_mature  (Golgi)

8479. YMR011W_degradation_misfolding_c
   YMR011W_misfolding → YMR011W_subunit  (cytoplasm)

8480. r_YMR011W_subunit_degradation
   703 H2O + 703 ATP + YMR011W_subunit → 703 H+ + 703 phosphate + 24 L-glutamate + 21 L-methionine + 36 L-alanine + 15 L-glutamine + 703 ADP + 14 L-aspartate + 53 L-glycine + 20 L-arginine + 19 L-asparagine + 44 L-serine + 11 L-cysteine + 2 L-histidine + 48 L-isoleucine + 17 L-proline + 35 L-threonine + 10 L-tryptophan + 24 L-tyrosine + 37 L-leucine + 24 L-lysine + 43 L-phenylalanine + 45 L-valine  (cytoplasm)

8481. YMR011W M8 GLNG Golgi N linked glycosylation I sec Och1p complex (YMR011W_GLNG_Golgi_N_linked_glycosylation_I_sec_Och1p_complex)
   GDP-alpha-D-mannose + YMR011W_M8 → GDP + YMR011W_M8_GNG_G1  (Golgi)

8482. YMR011W M8 GLNG Golgi N linked glycosylation II sec MPOLI complex (YMR011W_GLNG_Golgi_N_linked_glycosylation_II_sec_MPOLI_complex)
   9 GDP-alpha-D-mannose + YMR011W_M8_GNG_G1 → 9 GDP + YMR011W_M8_GNG_G2  (Golgi)

8483. YMR011W M8 GLNG Golgi N linked glycosylation III sec MPoLII complex (YMR011W_GLNG_Golgi_N_linked_glycosylation_III_sec_MPoLII_complex)
   30 GDP-alpha-D-mannose + YMR011W_M8_GNG_G2 → 30 GDP + YMR011W_M8_GNG_G3  (Golgi)

8484. YMR011W M8 GLNG Golgi N linked glycosylation II sec Mnn1p Mnn2p Mnn5p complex (YMR011W_GLNG_Golgi_N_linked_glycosylation_II_sec_Mnn1p_Mnn2p_Mnn5p_complex)
   GDP-alpha-D-mannose + YMR011W_M8_GNG_G3 → GDP + YMR011W_M8_GNG_G4  (Golgi)

8485. YMR011W_M8_GNG_G4 Mature (YMR011W_Mature)
   YMR011W_M8_GNG_G4 → YMR011W_M8_GNG_G4_mature  (Golgi)

8486. YMR013C ERAD misfold sec Kar2p complex (YMR013C_misfold_ERAD_sec_Kar2p_complex)
   13 H2O + 13 ATP + YMR013C → 13 H+ + 13 phosphate + 13 ADP + YMR013C_misf  (endoplasmic reticulum)

8487. YMR013C_ERAD2B
   YMR013C_misf → YMR013C_misf_G1  (endoplasmic reticulum)

8488. YMR013C_ER no real function3 (YMR013C_ERAD3B)
   YMR013C_misf_G1 → YMR013C_misf_G2  (endoplasmic reticulum)

8489. YMR013C_ER no real function4 (YMR013C_ERAD4B)
   YMR013C_misf_G2 → YMR013C_misf_G3  (endoplasmic reticulum)

8490. YMR013C_GPImisfoldII (YMR013C_ERAD5B)
   YMR013C_misf_G3 → YMR013C_misf_G4  (endoplasmic reticulum)

8491. YMR013C sec Cue1p Ubc6p Ubc7p Hrd1p Hrd3p Der1p complex (YMR013C_ERADM_sec_Cue1p_Ubc6p_Ubc7p_Hrd1p_Hrd3p_Der1p_complex)
   YMR013C_misf_G4 → YMR013C_misf_G5  (endoplasmic reticulum)

8492. YMR013C_ERADM2_sec_Cue1p_Ubc6p_Ubc7p_Doa10p_complex
   YMR013C_misf_G4 → YMR013C_misf_G5  (endoplasmic reticulum)

8493. YMR013C_cycle_accumulation
   YMR013C_misf → YMR013C_misf2  (endoplasmic reticulum)

8494. YMR013C cycle accumulation sec acc kar2p complex (YMR013C_cycle_accumulation_sec_acc_Kar2p_complex)
   130 H2O + 130 ATP + YMR013C_misf2 → 130 H+ + 130 phosphate + 130 ADP + YMR013C_misfolding_acc  (endoplasmic reticulum)

8495. YMR013C ERAD sec Dsk2p Rad23p Uba1p complex (YMR013C_ERAD7C_sec_Dsk2p_Rad23p_Uba1p_complex)
   YMR013C_misf_G6 → YMR013C_misfolding  (cytoplasm)

8496. YMR013C_degradation_misfolding_c
   YMR013C_misfolding → YMR013C_subunit  (cytoplasm)

8497. r_YMR013C_subunit_degradation
   674 H2O + 674 ATP + YMR013C_subunit → 674 H+ + 674 phosphate + 16 L-glutamate + 13 L-methionine + 17 L-alanine + 15 L-glutamine + 674 ADP + 17 L-aspartate + 26 L-glycine + 18 L-arginine + 24 L-asparagine + 45 L-serine + 8 L-cysteine + 8 L-histidine + 68 L-isoleucine + 17 L-proline + 33 L-threonine + 7 L-tryptophan + 16 L-tyrosine + 81 L-leucine + 25 L-lysine + 37 L-phenylalanine + 29 L-valine  (cytoplasm)

8498. YMR013C_COPII_TransM_ERGL1B_sec_Sec12p_Sar1p_Sec23p_Sec24p_Bet1p_Bos1p_complex Pre budding complex forming for soluble proteins (YMR013C_COPII_TransM_ERGL1B_sec_Sec12p_Sar1p_Sec23p_Sec24p_Bet1p_Bos1p_complex)
   H2O + GTP + YMR013C → H+ + phosphate + GDP + YMR013C_COP_coated  (endoplasmic reticulum)

8499. YMR013C Mature (YMR013C_Mature)
   YMR013C → YMR013C_mature  (Golgi)

8500. YMR015C ERAD misfold sec Kar2p complex (YMR015C_misfold_ERAD_sec_Kar2p_complex)
   13 H2O + 13 ATP + YMR015C → 13 H+ + 13 phosphate + 13 ADP + YMR015C_misf  (endoplasmic reticulum)

8501. YMR015C_ERAD2B
   YMR015C_misf → YMR015C_misf_G1  (endoplasmic reticulum)

8502. YMR015C_ER no real function3 (YMR015C_ERAD3B)
   YMR015C_misf_G1 → YMR015C_misf_G2  (endoplasmic reticulum)

8503. YMR015C_ER no real function4 (YMR015C_ERAD4B)
   YMR015C_misf_G2 → YMR015C_misf_G3  (endoplasmic reticulum)

8504. YMR015C_GPImisfoldII (YMR015C_ERAD5B)
   YMR015C_misf_G3 → YMR015C_misf_G4  (endoplasmic reticulum)

8505. YMR015C_Survaliancecplx formation of misfoled protein_Yos9p_Hrd3p_Hrd1p_Usa1p_Der1p (YMR015C_ERADL_sec_Cue1p_Ubc6p_Ubc7p_Yos9p_Hrd1p_Hrd3p_Der1p_Usa1p_complex)
   YMR015C_misf_G4 → YMR015C_misf_G5  (endoplasmic reticulum)

8506. YMR015C_cycle_accumulation
   YMR015C_misf → YMR015C_misf2  (endoplasmic reticulum)

8507. YMR015C cycle accumulation sec acc kar2p complex (YMR015C_cycle_accumulation_sec_acc_Kar2p_complex)
   130 H2O + 130 ATP + YMR015C_misf2 → 130 H+ + 130 phosphate + 130 ADP + YMR015C_misfolding_acc  (endoplasmic reticulum)

8508. YMR015C ERAD sec Dsk2p Rad23p Uba1p complex (YMR015C_ERAD7C_sec_Dsk2p_Rad23p_Uba1p_complex)
   YMR015C_misf_G6 → YMR015C_misfolding  (cytoplasm)

8509. YMR015C_degradation_misfolding_c
   YMR015C_misfolding → YMR015C_subunit  (cytoplasm)

8510. r_YMR015C_subunit_degradation
   699 H2O + 699 ATP + YMR015C_subunit → 699 H+ + 699 phosphate + 29 L-glutamate + 17 L-methionine + 43 L-alanine + 16 L-glutamine + 699 ADP + 31 L-aspartate + 18 L-glycine + 16 L-arginine + 21 L-asparagine + 32 L-serine + 12 L-cysteine + 13 L-histidine + 35 L-isoleucine + 29 L-proline + 29 L-threonine + 9 L-tryptophan + 21 L-tyrosine + 50 L-leucine + 47 L-lysine + 32 L-phenylalanine + 39 L-valine  (cytoplasm)

8511. YMR015C_s_COPII_normal_ERGL1A_sec_Sec12p_Sar1p_Sec23p_Sec24p_Erv29p_Bet1p_Bos1p_complex Pre budding complex forming for soluble proteins (YMR015C_COPII_normal_ERGL1A_sec_Sec12p_Sar1p_Sec23p_Sec24p_Erv29p_Bet1p_Bos1p_complex)
   H2O + GTP + YMR015C → H+ + phosphate + GDP + YMR015C_COP_coated  (endoplasmic reticulum)

8512. YMR015C Mature (YMR015C_Mature)
   YMR015C → YMR015C_mature  (Golgi)

8513. YMR015C_mature_GLER3_final demand (YMR015C_GLER3_Final_demand)
   YMR015C_mature → YMR015C_folding  (endoplasmic reticulum)

8514. YMR054W ERAD misfold sec Kar2p complex (YMR054W_misfold_ERAD_sec_Kar2p_complex)
   22 H2O + 22 ATP + YMR054W → 22 H+ + 22 phosphate + 22 ADP + YMR054W_misf  (endoplasmic reticulum)

8515. YMR054W_ERAD2B
   YMR054W_misf → YMR054W_misf_G1  (endoplasmic reticulum)

8516. YMR054W_ER no real function3 (YMR054W_ERAD3B)
   YMR054W_misf_G1 → YMR054W_misf_G2  (endoplasmic reticulum)

8517. YMR054W_ER no real function4 (YMR054W_ERAD4B)
   YMR054W_misf_G2 → YMR054W_misf_G3  (endoplasmic reticulum)

8518. YMR054W_GPImisfoldII (YMR054W_ERAD5B)
   YMR054W_misf_G3 → YMR054W_misf_G4  (endoplasmic reticulum)

8519. YMR054W sec Cue1p Ubc6p Ubc7p Hrd1p Hrd3p Der1p complex (YMR054W_ERADM_sec_Cue1p_Ubc6p_Ubc7p_Hrd1p_Hrd3p_Der1p_complex)
   YMR054W_misf_G4 → YMR054W_misf_G5  (endoplasmic reticulum)

8520. YMR054W_ERADM2_sec_Cue1p_Ubc6p_Ubc7p_Doa10p_complex
   YMR054W_misf_G4 → YMR054W_misf_G5  (endoplasmic reticulum)

8521. YMR054W_cycle_accumulation
   YMR054W_misf → YMR054W_misf2  (endoplasmic reticulum)

8522. YMR054W cycle accumulation sec acc kar2p complex (YMR054W_cycle_accumulation_sec_acc_Kar2p_complex)
   220 H2O + 220 ATP + YMR054W_misf2 → 220 H+ + 220 phosphate + 220 ADP + YMR054W_misfolding_acc  (endoplasmic reticulum)

8523. YMR054W ERAD sec Dsk2p Rad23p Uba1p complex (YMR054W_ERAD7C_sec_Dsk2p_Rad23p_Uba1p_complex)
   YMR054W_misf_G6 → YMR054W_misfolding  (cytoplasm)

8524. YMR054W_degradation_misfolding_c
   YMR054W_misfolding → YMR054W_subunit  (cytoplasm)

8525. r_YMR054W_subunit_degradation
   1157 H2O + 1157 ATP + YMR054W_subunit → 1157 H+ + 1157 phosphate + 60 L-glutamate + 36 L-methionine + 50 L-alanine + 37 L-glutamine + 1157 ADP + 51 L-aspartate + 56 L-glycine + 39 L-arginine + 41 L-asparagine + 60 L-serine + 7 L-cysteine + 21 L-histidine + 62 L-isoleucine + 26 L-proline + 48 L-threonine + 15 L-tryptophan + 30 L-tyrosine + 98 L-leucine + 42 L-lysine + 56 L-phenylalanine + 56 L-valine  (cytoplasm)

8526. YMR054W_COPII_TransM_ERGL1B_sec_Sec12p_Sar1p_Sec23p_Sec24p_Bet1p_Bos1p_complex Pre budding complex forming for soluble proteins (YMR054W_COPII_TransM_ERGL1B_sec_Sec12p_Sar1p_Sec23p_Sec24p_Bet1p_Bos1p_complex)
   H2O + GTP + YMR054W → H+ + phosphate + GDP + YMR054W_COP_coated  (endoplasmic reticulum)

8527. YMR054W Mature (YMR054W_Mature)
   YMR054W → YMR054W_mature  (Golgi)

8528. YMR056C folding into m (YMR056C_folding_m)
   YMR056C_peptide → YMR056C_folding  (mitochondrion)

8529. YMR056C Misfolding (YMR056C_misfold_m)
   YMR056C_folding → YMR056C_misfolding  (mitochondrion)

8530. YMR056C Misfolding (YMR056C_degradation_misfolding_m)
   YMR056C_misfolding → YMR056C_subunit  (mitochondrion)

8531. YMR058W_degradation_misfolding_c
   YMR058W_misfolding → YMR058W_subunit  (cytoplasm)

8532. r_YMR058W_subunit_degradation
   799 H2O + 799 ATP + YMR058W_subunit → 799 H+ + 799 phosphate + 35 L-glutamate + 20 L-methionine + 27 L-alanine + 26 L-glutamine + 799 ADP + 51 L-aspartate + 35 L-glycine + 15 L-arginine + 44 L-asparagine + 27 L-serine + 6 L-cysteine + 25 L-histidine + 36 L-isoleucine + 28 L-proline + 57 L-threonine + 9 L-tryptophan + 28 L-tyrosine + 46 L-leucine + 21 L-lysine + 34 L-phenylalanine + 46 L-valine  (cytoplasm)

8533. YMR058W M8 GLNG Golgi N linked glycosylation I sec Och1p complex (YMR058W_GLNG_Golgi_N_linked_glycosylation_I_sec_Och1p_complex)
   13 GDP-alpha-D-mannose + YMR058W_M8 → 13 GDP + YMR058W_M8_GNG_G1  (Golgi)

8534. YMR058W M8 GLNG Golgi N linked glycosylation II sec MPOLI complex (YMR058W_GLNG_Golgi_N_linked_glycosylation_II_sec_MPOLI_complex)
   117 GDP-alpha-D-mannose + YMR058W_M8_GNG_G1 → 117 GDP + YMR058W_M8_GNG_G2  (Golgi)

8535. YMR058W M8 GLNG Golgi N linked glycosylation III sec MPoLII complex (YMR058W_GLNG_Golgi_N_linked_glycosylation_III_sec_MPoLII_complex)
   390 GDP-alpha-D-mannose + YMR058W_M8_GNG_G2 → 390 GDP + YMR058W_M8_GNG_G3  (Golgi)

8536. YMR058W M8 GLNG Golgi N linked glycosylation II sec Mnn1p Mnn2p Mnn5p complex (YMR058W_GLNG_Golgi_N_linked_glycosylation_II_sec_Mnn1p_Mnn2p_Mnn5p_complex)
   13 GDP-alpha-D-mannose + YMR058W_M8_GNG_G3 → 13 GDP + YMR058W_M8_GNG_G4  (Golgi)

8537. YMR058W_M8_GNG_G4 Mature (YMR058W_Mature)
   YMR058W_M8_GNG_G4 → YMR058W_M8_GNG_G4_mature  (Golgi)

8538. YMR062C folding into m (YMR062C_folding_m)
   YMR062C_peptide → YMR062C_folding  (mitochondrion)

8539. YMR062C Misfolding (YMR062C_misfold_m)
   YMR062C_folding → YMR062C_misfolding  (mitochondrion)

8540. YMR062C Misfolding (YMR062C_degradation_misfolding_m)
   YMR062C_misfolding → YMR062C_subunit  (mitochondrion)

8541. YMR083W folding into m (YMR083W_folding_m)
   YMR083W_peptide → YMR083W_folding  (mitochondrion)

8542. YMR083W Misfolding (YMR083W_misfold_m)
   YMR083W_folding → YMR083W_misfolding  (mitochondrion)

8543. YMR083W Misfolding (YMR083W_degradation_misfolding_m)
   YMR083W_misfolding → YMR083W_subunit  (mitochondrion)

8544. YMR087W_DSB_PDI_BIP_NEFS_complex Formation of folding complex with Kar2ATP and disulfide bond formation (YMR087W_DSB_sec_BIP_NEFS_complex)
   7.125 H2O + 7.125 ATP + YMR087W → 7.125 H+ + 7.125 phosphate + 7.125 ADP + YMR087W_Kar2ATPcplx  (endoplasmic reticulum)

8545. YMR087W DSB ERAD sec Dsk2p Rad23p Uba1p complex (YMR087W_ERAD7C_sec_Dsk2p_Rad23p_Uba1p_complex)
   YMR087W_DSB_misf_G6 → YMR087W_misfolding  (cytoplasm)

8546. YMR087W_degradation_misfolding_c
   YMR087W_misfolding → YMR087W_subunit  (cytoplasm)

8547. r_YMR087W_subunit_degradation
   369 H2O + 369 ATP + YMR087W_subunit → 369 H+ + 369 phosphate + 14 L-glutamate + 11 L-methionine + 14 L-alanine + 8 L-glutamine + 369 ADP + 13 L-aspartate + 23 L-glycine + 11 L-arginine + 14 L-asparagine + 16 L-serine + 8 L-cysteine + 12 L-histidine + 25 L-isoleucine + 17 L-proline + 11 L-threonine + 3 L-tryptophan + 14 L-tyrosine + 29 L-leucine + 16 L-lysine + 12 L-phenylalanine + 14 L-valine  (cytoplasm)

8548. YMR087W_DSB Mature (YMR087W_Mature)
   YMR087W_DSB → YMR087W_DSB_mature  (Golgi)

8549. YMR088C_degradation_misfolding_c
   YMR088C_misfolding → YMR088C_subunit  (cytoplasm)

8550. r_YMR088C_subunit_degradation
   730 H2O + 730 ATP + YMR088C_subunit → 730 H+ + 730 phosphate + 21 L-glutamate + 11 L-methionine + 35 L-alanine + 16 L-glutamine + 730 ADP + 12 L-aspartate + 37 L-glycine + 19 L-arginine + 23 L-asparagine + 57 L-serine + 9 L-cysteine + 6 L-histidine + 49 L-isoleucine + 19 L-proline + 33 L-threonine + 8 L-tryptophan + 26 L-tyrosine + 78 L-leucine + 24 L-lysine + 41 L-phenylalanine + 39 L-valine  (cytoplasm)

8551. YMR088C M8 GLNG Golgi N linked glycosylation I sec Och1p complex (YMR088C_GLNG_Golgi_N_linked_glycosylation_I_sec_Och1p_complex)
   3 GDP-alpha-D-mannose + YMR088C_M8 → 3 GDP + YMR088C_M8_GNG_G1  (Golgi)

8552. YMR088C M8 GLNG Golgi N linked glycosylation II sec MPOLI complex (YMR088C_GLNG_Golgi_N_linked_glycosylation_II_sec_MPOLI_complex)
   27 GDP-alpha-D-mannose + YMR088C_M8_GNG_G1 → 27 GDP + YMR088C_M8_GNG_G2  (Golgi)

8553. YMR088C M8 GLNG Golgi N linked glycosylation III sec MPoLII complex (YMR088C_GLNG_Golgi_N_linked_glycosylation_III_sec_MPoLII_complex)
   90 GDP-alpha-D-mannose + YMR088C_M8_GNG_G2 → 90 GDP + YMR088C_M8_GNG_G3  (Golgi)

8554. YMR088C M8 GLNG Golgi N linked glycosylation II sec Mnn1p Mnn2p Mnn5p complex (YMR088C_GLNG_Golgi_N_linked_glycosylation_II_sec_Mnn1p_Mnn2p_Mnn5p_complex)
   3 GDP-alpha-D-mannose + YMR088C_M8_GNG_G3 → 3 GDP + YMR088C_M8_GNG_G4  (Golgi)

8555. YMR088C_M8_GNG_G4 Mature (YMR088C_Mature)
   YMR088C_M8_GNG_G4 → YMR088C_M8_GNG_G4_mature  (Golgi)

8556. YMR099C folding into n (YMR099C_folding_n)
   YMR099C_peptide → YMR099C_folding  (nucleus)

8557. YMR099C Misfolding (YMR099C_misfold_n)
   YMR099C_folding → YMR099C_misfolding  (nucleus)

8558. YMR099C Misfolding (YMR099C_degradation_misfolding_n)
   YMR099C_misfolding → YMR099C_subunit  (nucleus)

8559. YMR101C folding into lp (YMR101C_folding_lp)
   YMR101C_peptide → YMR101C_folding  (lipid particle)

8560. YMR101C Misfolding (YMR101C_misfold_lp)
   YMR101C_folding → YMR101C_misfolding  (lipid particle)

8561. YMR101C Misfolding (YMR101C_degradation_misfolding_lp)
   YMR101C_misfolding → YMR101C_subunit  (lipid particle)

8562. YMR108W folding into m (YMR108W_folding_m)
   YMR108W_peptide → YMR108W_folding  (mitochondrion)

8563. YMR108W Misfolding (YMR108W_misfold_m)
   YMR108W_folding → YMR108W_misfolding  (mitochondrion)

8564. YMR108W Misfolding (YMR108W_degradation_misfolding_m)
   YMR108W_misfolding → YMR108W_subunit  (mitochondrion)